Cardiolipin Biosynthesis CL(18:1(9Z)/20:2(11Z,14Z)/22:5(4Z,7Z,10Z,13Z,16Z)/20:5(5Z,8Z,11Z,14Z,17Z)) (SMP0215306, PW216999)

Organism: Homo sapiens
Category: Metabolite Pathway / Metabolic

Summary
Cardiolipin (CL) is an important component of the inner mitochondrial membrane where it constitutes about 20% of the total lipid composition. It is essential for the optimal function of numerous enzymes that are involved in mitochondrial energy metabolism (Wikipedia). Cardiolipin biosynthesis occurs mainly in the mitochondria, but there also exists an alternative synthesis route for CDP-diacylglycerol that takes place in the endoplasmic reticulum. This second route may supplement this pathway. All membrane-localized enzymes are coloured dark green in the image. First, dihydroxyacetone phosphate (or glycerone phosphate) from glycolysis is used by the cytosolic enzyme glycerol-3-phosphate dehydrogenase [NAD(+)] to synthesize sn-glycerol 3-phosphate. Second, the mitochondrial outer membrane enzyme glycerol-3-phosphate acyltransferase esterifies an acyl-group to the sn-1 position of sn-glycerol 3-phosphate to form 1-acyl-sn-glycerol 3-phosphate (lysophosphatidic acid or LPA). Third, the enzyme 1-acyl-sn-glycerol-3-phosphate acyltransferase converts LPA into phosphatidic acid (PA or 1,2-diacyl-sn-glycerol 3-phosphate) by esterifying an acyl-group to the sn-2 position of the glycerol backbone. PA is then transferred to the inner mitochondrial membrane to continue cardiolipin synthesis. Fourth, magnesium-dependent phosphatidate cytidylyltransferase catalyzes the conversion of PA into CDP-diacylglycerol. Fifth, CDP-diacylglycerol--glycerol-3-phosphate 3-phosphatidyltransferase synthesizes phosphatidylglycerophosphate (PGP). Sixth, phosphatidylglycerophosphatase and protein-tyrosine phosphatase dephosphorylates PGP to form phosphatidylglycerol (PG). Last, cardiolipin synthase catalyzes the synthesis of cardiolipin by transferring a phosphatidyl group from a second CDP-diacylglycerol to PG. It requires a divalent metal cation cofactor.

Proteins
Glycerol-3-phosphate dehydrogenase [NAD(+)], cytoplasmic (GPD1, P21695); 1-Acyl-sn-glycerol-3-phosphate acyltransferase epsilon (AGPAT5, Q9NUQ2); Phosphatidate cytidylyltransferase 2 (CDS2, O95674); CDP-diacylglycerol--glycerol-3-phosphate 3-phosphatidyltransferase, mitochondrial (PGS1, Q32NB8); Phosphatidylglycerophosphatase and protein-tyrosine phosphatase 1 (PTPMT1, Q8WUK0); Cardiolipin synthase (CRLS1, Q9UJA2); Glycerol-3-phosphate acyltransferase

Genes in the diagram
GPAM

Metabolites
Coenzyme A; Cytidine monophosphate; Cytidine triphosphate; Dihydroxyacetone phosphate; Eicosadienoyl-CoA; Glycerol 3-phosphate; Hydrogen Ion; LysoPA(18:1(9Z)/0:0); NAD; NADH; Oleoyl-CoA; PA(18:1(9Z)/20:2(11Z,14Z)); PG(16:0/16:0); Phosphate; Pyrophosphate; Water

Reactions among these elements
1. Dihydroxyacetone phosphate + NADH => Glycerol 3-phosphate + NAD; catalysed by Glycerol-3-phosphate dehydrogenase [NAD(+)], cytoplasmic (GPD1)
2. Oleoyl-CoA + Glycerol 3-phosphate => Coenzyme A + LysoPA(18:1(9Z)/0:0); catalysed by Glycerol-3-phosphate acyltransferase (GPAM), glycerol-3-phosphate acyltransferase
3. LysoPA(18:1(9Z)/0:0) + Eicosadienoyl-CoA => Coenzyme A + PA(18:1(9Z)/20:2(11Z,14Z)); catalysed by 1-Acyl-sn-glycerol-3-phosphate acyltransferase epsilon

References
PMID 16678169, PMID 21173190, PMID 22409430, PMID 18238778, PMID 16460752, PMID 24549054, PMID 7772607, PMID 14702039, PMID 17974005